pyrimidine deoxyribonucleotides de novo biosynthesis II in an organism or community that the file does not name
Subsystem of GCA_013009555.1 (dienerlab/2026_strain_course), a genome-scale metabolic model of an organism or community that the file does not name. It holds 38 reactions and 7 genes.

- H2O + NAD -> 2 H+ + AMP + Nicotinamide ribonucleotide in the cytosol. NAD+ phosphohydrolase (EC 3.6.1.23, 3.6.1.9), encoded by CP046176_1_1281 or CP046176_1_243.
- ATP + 2'-Deoxy-5-hydroxymethylcytidine-5'-diphosphate <-> ADP + 2'-Deoxy-5-hydroxymethylcytidine-5'-triphosphate in the cytosol. ATP:2'-deoxy-5-hydroxymethylcytidine-5'-diphosphate phosphotransferase (EC 2.7.4.6), encoded by CP046176_1_3701.
- ADP + 2'-Deoxy-5-hydroxymethylcytidine-5'-diphosphate <-> H+ + ATP + 5-Hydroxymethyldeoxycytidylate in the cytosol. ATP:5-hydroxymethyldeoxycytidylate phosphotransferase (EC 2.7.4.12, 2.7.4.13, 2.7.4.9), no gene assigned.
- ATP + UDP <-> ADP + UTP in the cytosol. ATP:UDP phosphotransferase (EC 2.7.4.6), encoded by CP046176_1_3701.
- H2O + UTP -> 2 H+ + PPi + UMP in the cytosol. Uridine triphosphate pyrophosphohydrolase (EC 3.6.1.23, 3.6.1.9), encoded by CP046176_1_1281 or CP046176_1_243.
- H+ + UTP + Formate -> CO2 + H2O + dUTP in the cytosol. Anaerobic Uridine desoxribonucleotide-triphosphate reductase (EC 1.1.98.6), encoded by CP046176_1_408.
- H2O + dUTP -> 2 H+ + PPi + dUMP in the cytosol. dUTP nucleotidohydrolase (EC 3.6.1.23, 3.6.1.9), encoded by CP046176_1_1281 or CP046176_1_243.
- H+ + ATP + dUMP <-> ADP + dUDP in the cytosol. ATP:dUMP phosphotransferase (EC 2.7.4.12, 2.7.4.13, 2.7.4.9), no gene assigned.
- ATP + dUDP <-> ADP + dUTP in the cytosol. ATP:dUDP phosphotransferase (EC 2.7.4.6), encoded by CP046176_1_3701.
- 5-10-Methylenetetrahydrofolate + dUMP -> Dihydrofolate + dTMP in the cytosol. 5,10-Methylenetetrahydrofolate:dUMP C-methyltransferase (EC 2.1.1.45), encoded by CP046176_1_684.
- H+ + ATP + dTMP <-> ADP + dTDP in the cytosol. ATP:dTMP phosphotransferase (EC 2.7.4.12, 2.7.4.13, 2.7.4.9), no gene assigned.
- ATP + dTDP <-> ADP + TTP in the cytosol. ATP:dTDP phosphotransferase (EC 2.7.4.6), encoded by CP046176_1_3701.
- 5-10-Methylenetetrahydrofolate + dUMP + FMNH2 <-> H+ + FMN + Tetrahydrofolate + dTMP in the cytosol. TMDSf (EC 2.1.1.45), encoded by CP046176_1_684.
- H2O + FAD -> 2 H+ + AMP + FMN in the cytosol. FAD nucleotidohydrolase (EC 3.6.1.23, 3.6.1.9), encoded by CP046176_1_1281 or CP046176_1_243.
- H2O + UDP-glucose -> 2 H+ + UMP + Glucose-1-phosphate in the cytosol. UDP-glucose glucophosphohydrolase (EC 3.6.1.23, 3.6.1.9), encoded by CP046176_1_1281 or CP046176_1_243.
- ATP + GDP <-> ADP + GTP in the cytosol. ATP:GDP phosphotransferase (EC 2.7.4.6), encoded by CP046176_1_3701.
- ATP + NDP <-> ADP + NTP in the cytosol. ATP:nucleoside-diphosphate phosphotransferase (EC 2.7.4.6), encoded by CP046176_1_3701.
- H2O + GTP -> 2 H+ + PPi + GMP in the cytosol. GTP diphosphohydrolase (diphosphate-forming) (EC 3.6.1.23, 3.6.1.9), encoded by CP046176_1_1281 or CP046176_1_243.
- H2O + 3-phosphoadenylylsulfate -> 2 H+ + Adenosine 3-5-bisphosphate + Sulfate in the cytosol. 3'-phosphoadenylyl-sulfate sulfohydrolase (EC 3.6.1.23, 3.6.1.9), encoded by CP046176_1_1281 or CP046176_1_243.
- ATP + CDP <-> ADP + CTP in the cytosol. ATP:CDP phosphotransferase (EC 2.7.4.6), encoded by CP046176_1_3701.
- H+ + Formate + CTP -> CO2 + H2O + dCTP in the cytosol. Anaerobic Cytosine desoxribonucleotide-triphosphate reductase (EC 1.1.98.6), encoded by CP046176_1_408.
- ATP + dCDP <-> ADP + dCTP in the cytosol. ATP:dCDP phosphotransferase (EC 2.7.4.6), encoded by CP046176_1_3701.
- ATP + IDP <-> ADP + ITP in the cytosol. ATP:IDP phosphotransferase (EC 2.7.4.6), encoded by CP046176_1_3701.
- H2O + ITP -> 2 H+ + PPi + IMP in the cytosol. Inosine 5'-triphosphate pyrophosphohydrolase (EC 3.6.1.23, 3.6.1.9), encoded by CP046176_1_1281 or CP046176_1_243.
- ATP + dADP <-> ADP + dATP in the cytosol. ATP:dADP phosphotransferase (EC 2.7.4.6), encoded by CP046176_1_3701.
- H2O + XTP -> 2 H+ + PPi + XMP in the cytosol. XTP pyrophosphohydrolase (EC 3.6.1.23, 3.6.1.9), encoded by CP046176_1_1281 or CP046176_1_243.
- H2O + Deamido-NAD -> 2 H+ + AMP + Nicotinate ribonucleotide in the cytosol. Deamino-NAD+ nucleotidohydrolase (EC 3.6.1.23, 3.6.1.9), encoded by CP046176_1_1281 or CP046176_1_243.
- H2O + Dephospho-CoA -> 2 H+ + AMP + Phosphopantetheine in the cytosol. Dephospho-CoA nucleotidohydrolase (EC 3.6.1.23, 3.6.1.9), encoded by CP046176_1_1281 or CP046176_1_243.
- ATP + dIDP <-> ADP + dITP in the cytosol. ATP:dIDP phosphotransferase (EC 2.7.4.6), encoded by CP046176_1_3701.
- H2O + dITP -> 2 H+ + PPi + dIMP in the cytosol. 2'-Deoxyinosine-5'-triphosphate pyrophosphohydrolase (EC 3.6.1.23, 3.6.1.9), encoded by CP046176_1_1281 or CP046176_1_243.
- H2O + Dinucleotide -> 2 Mononucleotide in the cytosol. Dinucleotide nucleotidohydrolase (EC 3.6.1.23, 3.6.1.9), encoded by CP046176_1_1281 or CP046176_1_243.
- ATP + Deoxynucleoside phosphate <-> ADP + Deoxynucleoside diphosphate in the cytosol. ATP:deoxynucleoside-phosphate phosphotransferase (EC 2.7.4.25, 2.7.4.14, 2.7.4.13), encoded by CP046176_1_672.
- H2O + 6-Thioinosine-5'-triphosphate -> H+ + PPi + 6-Thioinosine 5'-monophosphate in the cytosol. inosine triphosphate pyrophosphatase (EC 3.6.1.23, 3.6.1.9), encoded by CP046176_1_1281 or CP046176_1_243.
- H+ + ATP + Formate -> CO2 + H2O + dATP in the cytosol. Anaerobic Adenosine desoxribonucleotide-triphosphate reductase (EC 1.1.98.6), encoded by CP046176_1_408.
- H+ + Formate + GTP -> CO2 + H2O + dGTP in the cytosol. Anaerobic Guanine desoxribonucleotide-triphosphate reductase (EC 1.1.98.6), encoded by CP046176_1_408.
- H2O + dGTP -> 2 H+ + PPi + dGMP in the cytosol. 2'-Deoxyguanosine 5'-triphosphate diphosphohydrolase (EC 3.6.1.23, 3.6.1.9), encoded by CP046176_1_1281 or CP046176_1_243.
- H+ + ATP + dGMP <-> ADP + dGDP in the cytosol. ATP:(d)GMP phosphotransferase (EC 2.7.4.8), encoded by CP046176_1_398.
- ATP + dGDP <-> ADP + dGTP in the cytosol. ATP:dGDP phosphotransferase (EC 2.7.4.6), encoded by CP046176_1_3701.

Genes: CP046176_1_1281, CP046176_1_243, CP046176_1_3701, CP046176_1_398, CP046176_1_684, CP046176_1_672, CP046176_1_408